One subsystem of Aphid Buchnera Hamiltonella multi-compartment model (na423/Aphid_symbiosis), a genome-scale metabolic model of an organism or community that the file does not name: 49 reactions and 2 genes.

1. HAMIHAM_PLIPA1A120pp, EC 3.1.1.32
   H2O + 1,2-didodecanoyl-sn-glycerol 3-phosphate => 2-dodecanoyl-sn-glycerol 3-phosphate + Dodecanoate (n-C12:0)  (periplasm)
   Genes: PROKKA_01098

2. HAMIHAM_PLIPA1A140pp, EC 3.1.1.32
   H2O + 1,2-ditetradecanoyl-sn-glycerol 3-phosphate => 2-tetradecanoyl-sn-glycerol 3-phosphate + tetradecanoate (n-C14:0)  (periplasm)
   Genes: PROKKA_01098

3. HAMIHAM_PLIPA1A141pp, EC 3.1.1.32
   H2O + 1,2-ditetradec-7-enoyl-sn-glycerol 3-phosphate => 2-tetradec-7-enoyl-sn-glycerol 3-phosphate + tetradecenoate (n-C14:1)  (periplasm)
   Genes: PROKKA_01098

4. HAMIHAM_PLIPA1A160pp, EC 3.1.1.32
   H2O + 1,2-dihexadecanoyl-sn-glycerol 3-phosphate => 2-hexadecanoyl-sn-glycerol 3-phosphate + Hexadecanoate (n-C16:0)  (periplasm)
   Genes: PROKKA_01098

5. HAMIHAM_PLIPA1A180pp, EC 3.1.1.32
   H2O + 1,2-dioctadecanoyl-sn-glycerol 3-phosphate => 2-octadecanoyl-sn-glycerol 3-phosphate + octadecanoate (n-C18:0)  (periplasm)
   Genes: PROKKA_01098

6. HAMIHAM_PLIPA1E160pp, EC 3.1.1.32
   H2O + phosphatidylethanolamine (dihexadecanoyl, n-C16:0) => 2-Acyl-sn-glycero-3-phosphoethanolamine (n-C16:0) + H+ + Hexadecanoate (n-C16:0)  (periplasm)
   Genes: PROKKA_01098

7. HAMIHAM_PLIPA1E180pp, EC 3.1.1.32
   H2O + phosphatidylethanolamine (dioctadecanoyl, n-C18:0) => 2-Acyl-sn-glycero-3-phosphoethanolamine (n-C18:0) + H+ + octadecanoate (n-C18:0)  (periplasm)
   Genes: PROKKA_01098

8. HAMIHAM_PLIPA2A120pp, EC 3.1.1.4
   H2O + 1,2-didodecanoyl-sn-glycerol 3-phosphate => 1-dodecanoyl-sn-glycerol 3-phosphate + Dodecanoate (n-C12:0) + H+  (periplasm)
   Genes: PROKKA_01098

9. HAMIHAM_PLIPA2A140pp, EC 3.1.1.4
   H2O + 1,2-ditetradecanoyl-sn-glycerol 3-phosphate => 1-tetradecanoyl-sn-glycerol 3-phosphate + H+ + tetradecanoate (n-C14:0)  (periplasm)
   Genes: PROKKA_01098

10. HAMIHAM_PLIPA2A141pp, EC 3.1.1.4
   H2O + 1,2-ditetradec-7-enoyl-sn-glycerol 3-phosphate => 1-tetradec-7-enoyl-sn-glycerol 3-phosphate + H+ + tetradecenoate (n-C14:1)  (periplasm)
   Genes: PROKKA_01098

11. HAMIHAM_PLIPA2A160pp, EC 3.1.1.4
   H2O + 1,2-dihexadecanoyl-sn-glycerol 3-phosphate => 1-hexadecanoyl-sn-glycerol 3-phosphate + H+ + Hexadecanoate (n-C16:0)  (periplasm)
   Genes: PROKKA_01098

12. HAMIHAM_PLIPA2A180pp, EC 3.1.1.4
   H2O + 1,2-dioctadecanoyl-sn-glycerol 3-phosphate => 1-octadecanoyl-sn-glycerol 3-phosphate + H+ + octadecanoate (n-C18:0)  (periplasm)
   Genes: PROKKA_01098

13. HAMIHAM_PLIPA1E140pp, EC 3.1.1.32
   H2O + phosphatidylethanolamine (ditetradecanoyl, n-C14:0) => 2-Acyl-sn-glycero-3-phosphoethanolamine (n-C14:0) + H+ + tetradecanoate (n-C14:0)  (periplasm)
   Genes: PROKKA_01098

14. HAMIHAM_PLIPA1E161pp, EC 3.1.1.32
   H2O + phosphatidylethanolamine (dihexadec-9enoyl, n-C16:1) => 2-Acyl-sn-glycero-3-phosphoethanolamine (n-C16:1) + H+ + Hexadecenoate (n-C16:1)  (periplasm)
   Genes: PROKKA_01098

15. HAMIHAM_PLIPA1E120pp, EC 3.1.1.32
   H2O + phosphatidylethanolamine (didodecanoyl, n-C12:0) => 2-Acyl-sn-glycero-3-phosphoethanolamine (n-C12:0) + Dodecanoate (n-C12:0) + H+  (periplasm)
   Genes: PROKKA_01098

16. HAMIHAM_PLIPA1E181pp, EC 3.1.1.32
   H2O + phosphatidylethanolamine (dioctadec-11-enoyl, n-C18:1) => 2-Acyl-sn-glycero-3-phosphoethanolamine (n-C18:1) + H+ + octadecenoate (n-C18:1)  (periplasm)
   Genes: PROKKA_01098

17. HAMIHAM_PLIPA1G180pp, EC 3.1.1.32
   H2O + Phosphatidylglycerol (dioctadecanoyl, n-C18:0) => 2-Acyl-sn-glycero-3-phosphoglycerol (n-C18:0) + H+ + octadecanoate (n-C18:0)  (periplasm)
   Genes: PROKKA_01098

18. HAMIHAM_PLIPA1G181pp, EC 3.1.1.32
   H2O + Phosphatidylglycerol (dioctadec-11-enoyl, n-C18:1) => 2-Acyl-sn-glycero-3-phosphoglycerol (n-C18:1) + H+ + octadecenoate (n-C18:1)  (periplasm)
   Genes: PROKKA_01098

19. HAMIHAM_PLIPA1G120pp, EC 3.1.1.32
   H2O + Phosphatidylglycerol (didodecanoyl, n-C12:0) => 2-Acyl-sn-glycero-3-phosphoglycerol (n-C12:0) + Dodecanoate (n-C12:0) + H+  (periplasm)
   Genes: PROKKA_01098

20. HAMIHAM_PLIPA1G140pp, EC 3.1.1.32
   H2O + Phosphatidylglycerol (ditetradecanoyl, n-C14:0) => 2-Acyl-sn-glycero-3-phosphoglycerol (n-C14:0) + H+ + tetradecanoate (n-C14:0)  (periplasm)
   Genes: PROKKA_01098

21. HAMIHAM_PLIPA1G161pp, EC 3.1.1.32
   H2O + Phosphatidylglycerol (dihexadec-9-enoyl, n-C16:1) => 2-Acyl-sn-glycero-3-phosphoglycerol (n-C16:1) + H+ + Hexadecenoate (n-C16:1)  (periplasm)
   Genes: PROKKA_01098

22. HAMIHAM_PLIPA1A181pp, EC 3.1.1.32
   H2O + 1,2-dioctadec-11-enoyl-sn-glycerol 3-phosphate => 2-octadec-11-enoyl-sn-glycerol 3-phosphate + octadecenoate (n-C18:1)  (periplasm)
   Genes: PROKKA_01098

23. HAMIHAM_PLIPA2E140pp, EC 3.1.1.4
   H2O + phosphatidylethanolamine (ditetradecanoyl, n-C14:0) => 1-Acyl-sn-glycero-3-phosphoethanolamine (n-C14:0) + H+ + tetradecanoate (n-C14:0)  (periplasm)
   Genes: PROKKA_01098

24. HAMIHAM_PLIPA2E160pp, EC 3.1.1.4
   H2O + phosphatidylethanolamine (dihexadecanoyl, n-C16:0) => 1-Acyl-sn-glycero-3-phosphoethanolamine (n-C16:0) + H+ + Hexadecanoate (n-C16:0)  (periplasm)
   Genes: PROKKA_01098

25. HAMIHAM_PLIPA2A161pp, EC 3.1.1.4
   H2O + 1,2-dihexadec-9-enoyl-sn-glycerol 3-phosphate => 1-hexadec-9-enoyl-sn-glycerol 3-phosphate + H+ + Hexadecenoate (n-C16:1)  (periplasm)
   Genes: PROKKA_01098

26. HAMIHAM_PLIPA2A181pp, EC 3.1.1.4
   H2O + 1,2-dioctadec-11-enoyl-sn-glycerol 3-phosphate => 1-octadec-11-enoyl-sn-glycerol 3-phosphate + H+ + octadecenoate (n-C18:1)  (periplasm)
   Genes: PROKKA_01098

27. HAMIHAM_PLIPA2E141pp, EC 3.1.1.4
   H2O + phosphatidylethanolamine (ditetradec-7-enoyl, n-C14:1) => 1-Acyl-sn-glycero-3-phosphoethanolamine (n-C14:1) + H+ + tetradecenoate (n-C14:1)  (periplasm)
   Genes: PROKKA_01098

28. HAMIHAM_PLIPA2E181pp, EC 3.1.1.4
   H2O + phosphatidylethanolamine (dioctadec-11-enoyl, n-C18:1) => 1-Acyl-sn-glycero-3-phosphoethanolamine (n-C18:1) + H+ + octadecenoate (n-C18:1)  (periplasm)
   Genes: PROKKA_01098

29. HAMIHAM_PLIPA2G140pp, EC 3.1.1.4
   H2O + Phosphatidylglycerol (ditetradecanoyl, n-C14:0) => 1-Acyl-sn-glycero-3-phosphoglycerol (n-C14:0) + H+ + tetradecanoate (n-C14:0)  (periplasm)
   Genes: PROKKA_01098

30. HAMIHAM_PLIPA2G160pp, EC 3.1.1.4
   H2O + Phosphatidylglycerol (dihexadecanoyl, n-C16:0) => 1-Acyl-sn-glycero-3-phosphoglycerol (n-C16:0) + H+ + Hexadecanoate (n-C16:0)  (periplasm)
   Genes: PROKKA_01098

31. HAMIHAM_PLIPA2G181pp, EC 3.1.1.4
   H2O + Phosphatidylglycerol (dioctadec-11-enoyl, n-C18:1) => 1-Acyl-sn-glycero-3-phosphoglycerol (n-C18:1) + H+ + octadecenoate (n-C18:1)  (periplasm)
   Genes: PROKKA_01098

32. HAMIHAM_PLIPA1E141pp, EC 3.1.1.32
   H2O + phosphatidylethanolamine (ditetradec-7-enoyl, n-C14:1) => 2-Acyl-sn-glycero-3-phosphoethanolamine (n-C14:1) + H+ + tetradecenoate (n-C14:1)  (periplasm)
   Genes: PROKKA_01098

33. HAMIHAM_PLIPA1G160pp, EC 3.1.1.32
   H2O + Phosphatidylglycerol (dihexadecanoyl, n-C16:0) => 2-Acyl-sn-glycero-3-phosphoglycerol (n-C16:0) + H+ + Hexadecanoate (n-C16:0)  (periplasm)
   Genes: PROKKA_01098

34. HAMIHAM_PLIPA1G141pp, EC 3.1.1.32
   H2O + Phosphatidylglycerol (ditetradec-7-enoyl, n-C14:1) => 2-Acyl-sn-glycero-3-phosphoglycerol (n-C14:1) + H+ + tetradecenoate (n-C14:1)  (periplasm)
   Genes: PROKKA_01098

35. HAMIHAM_PLIPA2E120pp, EC 3.1.1.4
   H2O + phosphatidylethanolamine (didodecanoyl, n-C12:0) => 1-Acyl-sn-glycero-3-phosphoethanolamine (n-C12:0) + Dodecanoate (n-C12:0) + H+  (periplasm)
   Genes: PROKKA_01098

36. HAMIHAM_PLIPA2G141pp, EC 3.1.1.4
   H2O + Phosphatidylglycerol (ditetradec-7-enoyl, n-C14:1) => 1-Acyl-sn-glycero-3-phosphoglycerol (n-C14:1) + H+ + tetradecenoate (n-C14:1)  (periplasm)
   Genes: PROKKA_01098

37. HAMIHAM_PLIPA2G161pp, EC 3.1.1.4
   H2O + Phosphatidylglycerol (dihexadec-9-enoyl, n-C16:1) => 1-Acyl-sn-glycero-3-phosphoglycerol (n-C16:1) + H+ + Hexadecenoate (n-C16:1)  (periplasm)
   Genes: PROKKA_01098

38. HAMIHAM_PLIPA1A161pp, EC 3.1.1.32
   H2O + 1,2-dihexadec-9-enoyl-sn-glycerol 3-phosphate => 2-hexadec-9-enoyl-sn-glycerol 3-phosphate + Hexadecenoate (n-C16:1)  (periplasm)
   Genes: PROKKA_01098

39. HAMIHAM_PLIPA2E161pp, EC 3.1.1.4
   H2O + phosphatidylethanolamine (dihexadec-9enoyl, n-C16:1) => 1-Acyl-sn-glycero-3-phosphoethanolamine (n-C16:1) + H+ + Hexadecenoate (n-C16:1)  (periplasm)
   Genes: PROKKA_01098

40. HAMIHAM_PLIPA2E180pp, EC 3.1.1.4
   H2O + phosphatidylethanolamine (dioctadecanoyl, n-C18:0) => 1-Acyl-sn-glycero-3-phosphoethanolamine (n-C18:0) + H+ + octadecanoate (n-C18:0)  (periplasm)
   Genes: PROKKA_01098

41. HAMIHAM_PLIPA2G120pp, EC 3.1.1.4
   H2O + Phosphatidylglycerol (didodecanoyl, n-C12:0) => 1-Acyl-sn-glycero-3-phosphoglycerol (n-C12:0) + Dodecanoate (n-C12:0) + H+  (periplasm)
   Genes: PROKKA_01098

42. HAMIHAM_PLIPA2G180pp, EC 3.1.1.4
   H2O + Phosphatidylglycerol (dioctadecanoyl, n-C18:0) => 1-Acyl-sn-glycero-3-phosphoglycerol (n-C18:0) + H+ + octadecanoate (n-C18:0)  (periplasm)
   Genes: PROKKA_01098

43. HAMIHAM_DAGK160, EC 2.7.1.107
   1,2-Diacyl-sn-glycerol (ditetradec-7-enoyl, n-C14:1) + ATP => ADP + H+ + 1,2-dihexadecanoyl-sn-glycerol 3-phosphate  (hamiltonella)
   Genes: PROKKA_00804

44. HAMIHAM_DAGK120, EC 2.7.1.107
   1,2-Diacyl-sn-glycerol (didodecanoyl, n-C12:0) + ATP => ADP + H+ + 1,2-didodecanoyl-sn-glycerol 3-phosphate  (hamiltonella)
   Genes: PROKKA_00804

45. HAMIHAM_DAGK140, EC 2.7.1.107
   1,2-Diacyl-sn-glycerol (ditetradecanoyl, n-C14:0) + ATP => ADP + H+ + 1,2-ditetradecanoyl-sn-glycerol 3-phosphate  (hamiltonella)
   Genes: PROKKA_00804

46. HAMIHAM_DAGK141, EC 2.7.1.107
   1,2-Diacyl-sn-glycerol (ditetradec-7-enoyl, n-C14:1) + ATP => ADP + H+ + 1,2-ditetradec-7-enoyl-sn-glycerol 3-phosphate  (hamiltonella)
   Genes: PROKKA_00804

47. HAMIHAM_DAGK161, EC 2.7.1.107
   1,2-Diacyl-sn-glycerol (dihexadec-9-enoyl, n-C16:1) + ATP => ADP + H+ + 1,2-dihexadec-9-enoyl-sn-glycerol 3-phosphate  (hamiltonella)
   Genes: PROKKA_00804

48. HAMIHAM_DAGK180, EC 2.7.1.107
   1,2-Diacyl-sn-glycerol (dioctadecanoyl, n-C18:0) + ATP => ADP + H+ + 1,2-dioctadecanoyl-sn-glycerol 3-phosphate  (hamiltonella)
   Genes: PROKKA_00804

49. HAMIHAM_DAGK181, EC 2.7.1.107
   1,2-Diacyl-sn-glycerol (dioctadec-11-enoyl, n-C18:1) + ATP => ADP + H+ + 1,2-dioctadec-11-enoyl-sn-glycerol 3-phosphate  (hamiltonella)
   Genes: PROKKA_00804

Genes: PROKKA_01098, PROKKA_00804

Subsystem: Glycerophospholipid Metabolism